One subsystem of 1496.5909.PATRIC.KEGGprot.bhi (csbl/cdifficile_diet_interactions), a genome-scale metabolic model of an organism or community that the file does not name: 5 reactions and 5 genes.
The model file names no subsystems; reactions are grouped by the subsystem or pathway that their identifiers have in BiGG, VMH, KEGG or MetaCyc, so a group may be only a fragment of its pathway.
Identifiers like cdf:CD630_00210 are KEGG genes, often of other species, which seem to stand in for this genome's matching genes.

- H2CO3 + ATP + Pyruvate -> ADP + Phosphate + Oxaloacetate + H+ in the cytosol. Pyruvic Carboxylase (EC 6.4.1.1), encoded by cdf:CD630_00210.
- Q + Succinate <-> QH2 + Fumarate in the cytosol. Complex_II (EC 1.3.5.1), encoded by abae:CL176_02520.
- L-Malate <-> H2O + Fumarate in the cytosol. Fumarate Hydratase (EC 4.2.1.2), encoded by cdf:CD630_10030 or cdf:CD630_10040.
- Citrate <-> H2O + cis-Aconitate in the cytosol. Aconitate Hydratase (EC 4.2.1.3, 4.2.1.4), encoded by cdc:CD196_0782.
- cis-Aconitate + H2O <-> Isocitrate in the cytosol. Aconitate Hydratase, Cytoplasmic, Putative / Citrate Hydro-Lyase/Aconitase, Putative (EC 4.2.1.3), encoded by cdc:CD196_0782.

Subsystem: Citrate cycle (TCA cycle)